A KEGG organism pathway
Organism: Sinorhizobium meliloti 1021 (Prokaryotes > Bacteria > Alphaproteobacteria > Sinorhizobium)
Projected from a reference pathway through KEGG orthologs, so not all of it need apply to this organism.

Interactions and regulation (reference wiring, genes placed by orthology):
- SMc04217 [aspartyl protease family protein] activates SMc02230 [podJ].
- SMc02230 [podJ] binds SMc02369 [pleC]/SMc04212 [pleC].
- SMc02369 [pleC]/SMc04212 [pleC] activates pleD by phosphorylation.
- SMc02369 [pleC]/SMc04212 [pleC] inhibits divK by dephosphorylation.
- SMc02369 [pleC]/SMc04212 [pleC] binds SMc00059 [divJ].
- divK inhibits SMc00471 [cckA].
- SMc00471 [cckA] activates chpT by phosphorylation.
- chpT activates ctrA by phosphorylation.
- chpT inhibits SMc04044 [cpdR] by phosphorylation.
- ctrA induces expression of divK, ftsQ, ftsZ1/ftsZ2, ftsA, ftsW, murG, ccrM, pilA2/pilA1/SMc02446 [flp], pleD and SMc03989 [rcdA].
- ctrA represses expression of SMc02230 [podJ].
- SMc00059 [divJ] activates divK and pleD by phosphorylation.
- dnaA induces expression of SMc02139 [gcrA], SMc02230 [podJ] and dnaB.
- SMc02139 [gcrA] induces expression of ctrA, SMc02230 [podJ] and SMc02369 [pleC]/SMc04212 [pleC].
- SMc02139 [gcrA] represses expression of dnaB.
- lon inhibits ccrM.
- The complex of clpP1/clpP2/clpP3 + clpX inhibits ctrA.
- The complex of clpP1/clpP2/clpP3 + clpX inhibits SMc04044 [cpdR].

Genes:
- lon (SMc01905): Probable ATP-dependent protease LA protein [K01338; EC 3.4.21.53]
- clpP1 (SMc01903): Probable ATP-dependent CLP protease proteolytic subunit [K01358; EC 3.4.21.92]
- clpP2 (SMc02720): CLP protease proteolytic subunit [K01358; EC 3.4.21.92]
- clpP3 (SMc03841): Probable ATP-dependent CLP protease proteolytic subunit [K01358; EC 3.4.21.92]
- dnaA (SMc01167): Chromosomal replication initiator [K02313]
- dnaB (SMc00561): Probable replicative DNA helicase [K02314; EC 5.6.2.3]
- pleD (SMc01370): Response regulator containing a CheY-like receiver domain and a GGDEF domain [K02488; EC 2.7.7.65]
- murG (SMc01866): UDP-N-acetylglucosamine--N-acetylmuramyl-(pentapeptide) pyrophosphoryl-undecaprenol N-acetylglucosamine transferase [K02563; EC 2.4.1.227]
- pilA2 (SMa1570): PilA2 pilus assembly protein [K02651]
- SMc02446: Putative pilus assembly protein [K02651]
- pilA1 (SMc04114): Putative pilin subunit [K02651]
- ftsZ1 (SMc01874): Cell division protein [K03531]
- ftsZ2 (SMc04296): Cell division protein ftsz [K03531]
- clpX (SMc01904): Probable ATP-dependent CLP protease ATP-binding subunit [K03544]
- ftsW (SMc01865): Probable cell division protein FtsW peptidoglycan synthesis [K03588; EC 2.4.99.28]
- ftsQ (SMc01872): Cell division transmembrane protein [K03589]
- ftsA (SMc01873): Cell division protein [K03590]
- SMc04217: aspartyl protease family protein [K06985]
- SMc02369: Putative sensor histidine kinase transmembrane protein [K07716; EC 2.7.13.3]
- SMc04212: Putative sensor histidine kinase transmembrane protein [K07716; EC 2.7.13.3]
- SMc00059: Putative sensor histidine kinase [K11357; EC 2.7.13.3]
- divK (SMc01371): DivK cell division response regulator, essential cell cycle regulator [K11443]
- SMc02095: Zinc metalloprotease [K11749; EC 3.4.24.-]
- ccrM (SMc00021): Adenine DNA methyltransferase [K13581; EC 2.1.1.72]
- SMc02230: localization factor PodJL [K13582]
- SMc02139: GcrA cell cycle regulator [K13583]
- ctrA (SMc00654): Cell cycle transcriptional regulator CtrA, autoregulated, response regulator [K13584]
- SMc00471: Putative sensor histidine kinase transmembrane protein [K13587; EC 2.7.13.3]
- chpT (SMc00652): ChpT histidine phosphotransferase [K13588]
- SMc04044: Single domain response regulator [K13589]
- SMc03989: regulator of CtrA degradation [K13592]

This pathway is Cell cycle - Caulobacter - Sinorhizobium meliloti 1021.
KEGG pathway sme04112
Class: Cellular Processes > Cell growth and death
